Fructose and mannose metabolism in an organism or community that the file does not name
Subsystem of HOT1A3_Union_nogap_model_SEED_model (wosnat/HOT1A3-model), a genome-scale metabolic model of an organism or community that the file does not name. It holds 14 reactions and 21 genes.
The model file names no subsystems; reactions are grouped by the subsystem or pathway that their identifiers have in BiGG, VMH, KEGG or MetaCyc, so a group may be only a fragment of its pathway.

1. D-Fructose 1-phosphate D-glyceraldehyde-3-phosphate-lyase (rxn01870_c0), EC 4.1.2.13
   D-fructose-1-phosphate <=> Glycerone-phosphate + D-Glyceraldehyde  (cytosol_0)
   Genes: ACZ81_RS03955

2. L-Fuculose-1-phosphate lactaldehyde-lyase (rxn01620_c0), EC 4.1.2.17
   L-Fuculose1-phosphate <=> Glycerone-phosphate + L-Lactaldehyde  (cytosol_0)
   Genes: ACZ81_RS03225 or ACZ81_RS12315

3. ATP:D-fructose-1-phosphate 6-phosphotransferase (rxn01492_c0), EC 2.7.1.56
   ATP + D-fructose-1-phosphate => ADP + H+ + D-fructose-1,6-bisphosphate  (cytosol_0)
   Genes: ACZ81_RS00975

4. GDP-L-fucose:NADP+ 4-oxidoreductase (3,5-epimerizing) (rxn03962_c0), EC 1.1.1.271
   NADP + GDP-L-fucose <=> NADPH + H+ + GDP-4-dehydro-D-rhamnose  (cytosol_0)
   Genes: ACZ81_RS17085

5. alpha-D-mannosyl-3-phosphoglycerate phosphohydrolase (rxn04037_c0), EC 3.1.3.70
   H2O + 2-(alpha-D-Mannosyl)-3-phosphoglycerate => Phosphate + H+ + alpha-Mannosylglycerate  (cytosol_0)
   Genes: ACZ81_RS10865

6. D-Mannitol:NAD+ 2-oxidoreductase (rxn00629_c0), EC 1.1.1.11, 1.1.1.124, 1.1.1.138
   NAD + D-Mannitol <=> NADH + H+ + D-Fructose  (cytosol_0)
   Genes: ACZ81_RS11885 or ACZ81_RS08695

7. ATP:D-fructose 6-phosphotransferase (rxn15081_c0), EC 2.7.1.1, 2.7.1.4
   ATP + D-Fructose => ADP + H+ + 6-O-phosphonato-beta-D-fructofuranose  (cytosol_0)
   Genes: ACZ81_RS18205

8. D-mannose-6-phosphate aldose-ketose-isomerase (rxn15270_c0), EC 5.3.1.8
   D-mannose-6-phosphate <=> 6-O-phosphonato-beta-D-fructofuranose  (cytosol_0)
   Genes: ACZ81_RS07965 or ACZ81_RS17255

9. D-Fructose 2-phosphate phosphatase (rxn00632_c0), EC 3.1.3.-
   H2O + beta-D-Fructose 2-phosphate => Phosphate + H+ + D-Fructose  (cytosol_0)
   Genes: ACZ81_RS15125

10. GDP mannose 4 6 hydro lyase GDP 4 dehydro 6 deoxy D mannose forming (rxn00642_c0), EC 4.2.1.47
   GDP-mannose => H2O + GDP-4-dehydro-D-rhamnose  (cytosol_0)
   Genes: ACZ81_RS17155

11. GTP:alpha-D-mannose-1-phosphate guanylyltransferase (rxn00641_c0), EC 2.7.7.13
   GTP + D-Mannose1-phosphate => PPi + GDP-mannose  (cytosol_0)
   Genes: ACZ81_RS07965 or ACZ81_RS17255

12. GDP mannose mannophosphohydrolase (rxn00639_c0), EC 3.6.1.-, 3.6.1.21
   H2O + GDP-mannose <=> 2 H+ + GMP + D-Mannose1-phosphate  (cytosol_0)
   Genes: ACZ81_RS02805 or ACZ81_RS02185 or ACZ81_RS08155 or ACZ81_RS17680 or ACZ81_RS19355 or ACZ81_RS19365

13. GDP:D-mannose-1-phosphate guanylyltransferase (rxn00640_c0), EC 2.7.7.22
   GDP + D-Mannose1-phosphate => Phosphate + GDP-mannose  (cytosol_0)
   Genes: ACZ81_RS07965

14. D-Mannose 6-phosphate 1,6-phosphomutase (rxn01329_c0), EC 5.4.2.8
   D-Mannose1-phosphate => D-mannose-6-phosphate  (cytosol_0)
   Genes: ACZ81_RS09755 or ACZ81_RS17260

Genes: ACZ81_RS03955, ACZ81_RS17155, ACZ81_RS07965, ACZ81_RS17255, ACZ81_RS00975, ACZ81_RS03225, ACZ81_RS12315, ACZ81_RS02805, ACZ81_RS02185, ACZ81_RS08155, ACZ81_RS17680, ACZ81_RS19355, ACZ81_RS19365, ACZ81_RS17085, ACZ81_RS10865, ACZ81_RS11885, ACZ81_RS08695, ACZ81_RS15125, ACZ81_RS09755, ACZ81_RS17260, ACZ81_RS18205